A KEGG organism pathway
Organism: Tetragenococcus halophilus YJ1 (Prokaryotes > Bacteria > Bacilli > Tetragenococcus)
Projected from a reference pathway through KEGG orthologs, so not all of it need apply to this organism.

Reactions
- D-Fructose 6-phosphate <=> D-Mannose 6-phosphate. D-Mannose 6-phosphate <=> D-Fructose 6-phosphate (R00772, EC 5.3.1.8). Catalysed by mannose-6-phosphate isomerase: manA (GLW17_06140).
- D-Fructose => D-Fructose 6-phosphate. ATP + D-Fructose <=> ADP + D-Fructose 6-phosphate (R00760, EC 2.7.1.4). Catalysed by fructokinase: GLW17_05465.
- D-Fructose 6-phosphate => D-Fructose 1,6-bisphosphate. ATP + D-Fructose 6-phosphate <=> ADP + D-Fructose 1,6-bisphosphate (R00756, EC 2.7.1.11). Catalysed by 6-phosphofructokinase 1: pfkA (GLW17_10400).
- D-Fructose 1,6-bisphosphate => D-Fructose 6-phosphate. D-Fructose 1,6-bisphosphate + H2O <=> D-Fructose 6-phosphate + Orthophosphate (R00762, EC 3.1.3.11). Catalysed by fructose-1,6-bisphosphatase III: GLW17_06770.
- D-Fructose 1,6-bisphosphate <=> D-Glyceraldehyde 3-phosphate. D-Fructose 1,6-bisphosphate <=> Glycerone phosphate + D-Glyceraldehyde 3-phosphate (R01068, EC 4.1.2.13). Catalysed by fructose-bisphosphate aldolase, class II: GLW17_03435, GLW17_04165, GLW17_03490.
- D-Glyceraldehyde 3-phosphate <=> Glycerone phosphate (R01015, EC 5.3.1.1). Catalysed by triosephosphate isomerase (TIM): GLW17_03445, GLW17_02850.
- D-Fructose 1-phosphate <=> Glycerone phosphate + D-Glyceraldehyde (R02568, EC 4.1.2.13). Catalysed by fructose-bisphosphate aldolase, class II: GLW17_03435, GLW17_04165, GLW17_03490.
- D-Fructose 1-phosphate => D-Fructose 1,6-bisphosphate. ATP + D-Fructose 1-phosphate <=> ADP + D-Fructose 1,6-bisphosphate (R13203, EC 2.7.1.56). Catalysed by 1-phosphofructokinase: pfkB (GLW17_01290).
- D-Fructose => D-Fructose 1-phosphate. Protein N(pi)-phospho-L-histidine + D-Fructose <=> Protein histidine + D-Fructose 1-phosphate (R03232, EC 2.7.1.202). Catalysed by fructose PTS system EIIA component: GLW17_09300; fructose PTS system EIIB component: GLW17_09295, GLW17_11755; fructose PTS system EIIBC or EIIC component: GLW17_11760, GLW17_09305, GLW17_01295.
- D-Mannose => D-Mannose 6-phosphate. Protein N(pi)-phospho-L-histidine + D-Mannose <=> Protein histidine + D-Mannose 6-phosphate (R02630, EC 2.7.1.191). Catalysed by mannose PTS system EIIA component: GLW17_00055; mannose PTS system EIIAB component: manX (GLW17_09900), GLW17_09895; mannose PTS system EIIC component: GLW17_00065, GLW17_09905, GLW17_04120; mannose PTS system EIID component: GLW17_00070, GLW17_09910.
- L-Rhamnulose 1-phosphate => (S)-Lactaldehyde + Glycerone phosphate. L-Rhamnulose 1-phosphate <=> Glycerone phosphate + (S)-Lactaldehyde (R02263, EC 4.1.2.19). Catalysed by rhamnulose-1-phosphate aldolase: rhaD (GLW17_04135).
- D-Sorbitol <=> D-Fructose. D-Sorbitol + NAD+ <=> D-Fructose + NADH + H+ (R00875, EC 1.1.1.14). Catalysed by L-iditol 2-dehydrogenase: GLW17_06325, GLW17_05610, GLW17_03065.
- D-Sorbitol => Sorbitol 6-phosphate. Protein N(pi)-phospho-L-histidine + D-Sorbitol <=> Protein histidine + Sorbitol 6-phosphate (R05820, EC 2.7.1.198). Catalysed by glucitol/sorbitol PTS system EIIA component: GLW17_09030.
- D-Allulose 6-phosphate <=> D-Fructose 6-phosphate (R09031, EC 5.1.3.-). Catalysed by D-allulose-6-phosphate 3-epimerase: GLW17_09310.
- D-Mannitol 1-phosphate <=> D-Fructose 6-phosphate. D-Mannitol 1-phosphate + NAD+ <=> D-Fructose 6-phosphate + NADH + H+ (R00758, EC 1.1.1.17). Catalysed by mannitol-1-phosphate 5-dehydrogenase: GLW17_05320.
- Mannitol => D-Mannitol 1-phosphate. Protein N(pi)-phospho-L-histidine + Mannitol <=> Protein histidine + D-Mannitol 1-phosphate (R02704, EC 2.7.1.197). Catalysed by mannitol PTS system EIIA component: GLW17_05325; mannitol PTS system EIICBA or EIICB component: GLW17_05335.

Name of this pathway: Fructose and mannose metabolism - Tetragenococcus halophilus YJ1
KEGG pathway tey00051
Class: Metabolism > Carbohydrate metabolism
